Cardiolipin Biosynthesis CL(22:5(4Z,7Z,10Z,13Z,16Z)/20:5(5Z,8Z,11Z,14Z,17Z)/20:3(11Z,14Z,17Z)/16:1(9Z)) (SMP0338270)

Organism: Mus musculus
Category: Metabolite Pathway / Metabolic

Description
Cardiolipin (CL) is an important component of the inner mitochondrial membrane where it constitutes about 20% of the total lipid composition. It is essential for the optimal function of numerous enzymes that are involved in mitochondrial energy metabolism (Wikipedia). Cardiolipin biosynthesis occurs mainly in the mitochondria, but there also exists an alternative synthesis route for CDP-diacylglycerol that takes place in the endoplasmic reticulum. This second route may supplement this pathway. All membrane-localized enzymes are coloured dark green in the image. First, dihydroxyacetone phosphate (or glycerone phosphate) from glycolysis is used by the cytosolic enzyme glycerol-3-phosphate dehydrogenase [NAD(+)] to synthesize sn-glycerol 3-phosphate. Second, the mitochondrial outer membrane enzyme glycerol-3-phosphate acyltransferase esterifies an acyl-group to the sn-1 position of sn-glycerol 3-phosphate to form 1-acyl-sn-glycerol 3-phosphate (lysophosphatidic acid or LPA). Third, the enzyme 1-acyl-sn-glycerol-3-phosphate acyltransferase converts LPA into phosphatidic acid (PA or 1,2-diacyl-sn-glycerol 3-phosphate) by esterifying an acyl-group to the sn-2 position of the glycerol backbone. PA is then transferred to the inner mitochondrial membrane to continue cardiolipin synthesis. Fourth, magnesium-dependent phosphatidate cytidylyltransferase catalyzes the conversion of PA into CDP-diacylglycerol. Fifth, CDP-diacylglycerol--glycerol-3-phosphate 3-phosphatidyltransferase synthesizes phosphatidylglycerophosphate (PGP). Sixth, phosphatidylglycerophosphatase and protein-tyrosine phosphatase dephosphorylates PGP to form phosphatidylglycerol (PG). Last, cardiolipin synthase catalyzes the synthesis of cardiolipin by transferring a phosphatidyl group from a second CDP-diacylglycerol to PG. It requires a divalent metal cation cofactor.

References
PMID 3027100, PMID 3755721, PMID 3015943, PMID 1721057, PMID 16682971, PMID 16141072